Thiamine metabolism in an organism or community that the file does not name
Subsystem of SRR9222296.asm1 (Gibbons-Lab/2021_microbiome_course_data), a genome-scale metabolic model of an organism or community that the file does not name. It holds 3 reactions and 1 gene.
The model file names no subsystems; reactions are grouped by the subsystem or pathway that their identifiers have in BiGG, VMH, KEGG or MetaCyc, so a group may be only a fragment of its pathway.

1. Thiamin phosphatase, EC 3.1.3.2
   H2O + Thiamin monophosphate -> Phosphate + Thiamin  (cytosol)
   MetaNetX MNXR138861

2. Thiamine diphosphokinase, EC 2.7.6.2
   ATP + Thiamin -> AMP + H+ + Thiamine diphosphate  (cytosol)
   Genes: k79_101_7
   MetaNetX MNXR138867

3. Thiaminase, EC 3.5.99.2
   H2O + Thiamin -> 4-Amino-5-hydroxymethyl-2-methylpyrimidine + 4-Methyl-5-(2-hydroxyethyl)-thiazole + H+  (cytosol)
   MetaNetX MNXR138876